Path2Models BMID000000142611: Fructose and mannose metabolism
Organism: Chlamydia trachomatis L2b/UCH-2
6 reactions and 7 genes.
The model assigns no subsystems; reactions are grouped by the KEGG pathway of their KEGG reaction, so a group may be only a fragment of its pathway. Arrows are two-way because the pipeline did not curate directions.

1. ATP:D-fructose-6-phosphate 1-phosphotransferase, EC 2.7.1.11
   H(+) + D-fructofuranose 1,6-bisphosphate(4-) + ADP <-> ATP + beta-D-fructofuranose 6-phosphate(2-)  (intracellular)
   Genes: L2BUCH2_00206

2. diphosphate:D-fructose-6-phosphate 1-phosphotransferase, EC 2.7.1.90
   H(+) + D-fructofuranose 1,6-bisphosphate(4-) + phosphate <-> diphosphate(3-) + beta-D-fructofuranose 6-phosphate(2-)  (intracellular)
   Genes: L2BUCH2_00208 or L2BUCH2_00206 or MetaCyc_GJU4_214_MONOMER or MetaCyc_GJU4_216_MONOMER

3. D-Fructose-1,6-bisphosphate 1-phosphohydrolase, EC 3.1.3.11
   H2O + D-fructofuranose 1,6-bisphosphate(4-) <-> beta-D-fructofuranose 6-phosphate(2-) + phosphate  (intracellular)
   Genes: L2BUCH2_00206

4. D-fructose-1,6-bisphosphate D-glyceraldehyde-3-phosphate-lyase (glycerone-phosphate-forming), EC 4.1.2.13
   D-fructofuranose 1,6-bisphosphate(4-) <-> D-glyceraldehyde 3-phosphate + glycerone phosphate  (intracellular)
   Genes: MetaCyc_GJU4_226_MONOMER

5. D-glyceraldehyde-3-phosphate aldose-ketose-isomerase, EC 5.3.1.1
   glycerone phosphate <-> D-glyceraldehyde 3-phosphate  (intracellular)
   Genes: L2BUCH2_00337 or MetaCyc_GJU4_346_MONOMER

6. D-Fructose 1-phosphate D-glyceraldehyde-3-phosphate-lyase, EC 4.1.2.13
   D-glyceraldehyde + glycerone phosphate <-> D-fructofuranose 1-phosphate(2-)  (intracellular)
   Genes: MetaCyc_GJU4_226_MONOMER

Genes: L2BUCH2_00337, MetaCyc_GJU4_346_MONOMER, L2BUCH2_00206, L2BUCH2_00208, MetaCyc_GJU4_214_MONOMER, MetaCyc_GJU4_216_MONOMER, MetaCyc_GJU4_226_MONOMER